One subsystem of Path2Models BMID000000140550, a genome-scale metabolic model of Sphingomonas wittichii (strain RW1 / DSM 6014 / JCM 10273): 37 reactions and 87 genes.
The model assigns no subsystems; reactions are grouped by the KEGG pathway of their KEGG reaction, so a group may be only a fragment of its pathway. Arrows are two-way because the pipeline did not curate directions.

1. D-fructose-1,6-bisphosphate D-glyceraldehyde-3-phosphate-lyase (glycerone-phosphate-forming), EC 4.1.2.13
   D-fructofuranose 1,6-bisphosphate(4-) ⇌ D-glyceraldehyde 3-phosphate + glycerone phosphate  (intracellular)
   Genes: Swit_2606 or MetaCyc_GHZK_2640_MONOMER
   KEGG R01068, R01070

2. ATP:D-fructose-6-phosphate 1-phosphotransferase, EC 2.7.1.11
   H(+) + D-fructofuranose 1,6-bisphosphate(4-) + ADP ⇌ ATP + beta-D-fructofuranose 6-phosphate(2-)  (intracellular)
   Genes: Swit_3015 or Swit_4732 or MetaCyc_GHZK_3049_MONOMER
   KEGG R00756, R04779

3. D-Fructose-1,6-bisphosphate 1-phosphohydrolase, EC 3.1.3.11
   H2O + D-fructofuranose 1,6-bisphosphate(4-) ⇌ beta-D-fructofuranose 6-phosphate(2-) + phosphate  (intracellular)
   Genes: Swit_4732 or Swit_3015 or MetaCyc_GHZK_4785_MONOMER
   KEGG R00762, R04780

4. 3-Phosphoserine:2-oxoglutarate aminotransferase, EC 2.6.1.52
   2-oxoglutarate + O-phospho-L-serine ⇌ 3-phospho-hydroxypyruvate + L-glutamate  (intracellular)
   Genes: Swit_4686 or MetaCyc_GHZK_4738_MONOMER
   KEGG R04173

5. 3-Phospho-D-glycerate:NAD+ 2-oxidoreductase, EC 1.1.1.95
   H(+) + NADH(2-) + 3-phospho-hydroxypyruvate ⇌ 3-phospho-D-glycerate + NAD(+)  (intracellular)
   Genes: Swit_4685 or MetaCyc_GHZK_4737_MONOMER
   KEGG R01513

6. 2-Phospho-D-glycerate 2,3-phosphomutase, EC 5.4.2.1, 5.4.2.4
   3-phospho-D-glycerate ⇌ 2-phospho-D-glycerate  (intracellular)
   Genes: Swit_3133 or MetaCyc_GHZK_4945_MONOMER or MetaCyc_GHZK_3168_MONOMER
   KEGG R01518

7. 2-phospho-D-glycerate hydro-lyase (phosphoenolpyruvate-forming), EC 4.2.1.11
   H2O + phosphoenolpyruvate ⇌ 2-phospho-D-glycerate  (intracellular)
   Genes: Swit_0446 or MetaCyc_GHZK_453_MONOMER
   KEGG R00658

8. ATP:(R)-glycerate 2-phosphotransferase, EC 2.7.1.165, 2.7.1.31
   H(+) + 2-phospho-D-glycerate + ADP ⇌ D-glycerate + ATP  (intracellular)
   KEGG R08572

9. D-Glycerate:NAD+ 2-oxidoreductase, EC 1.1.1.26, 1.1.1.29, 1.1.1.79, 1.1.1.81
   H(+) + NADH(2-) + 3-hydroxypyruvate ⇌ D-glycerate + NAD(+)  (intracellular)
   Genes: Swit_4583
   KEGG R01388

10. (S)-malate:NAD+ oxidoreductase, EC 1.1.1.299, 1.1.1.37, 1.1.1.38
   H(+) + NADH(2-) + oxaloacetate ⇌ NAD(+) + (S)-malate  (intracellular)
   Genes: Swit_1300 or MetaCyc_GHZK_1318_MONOMER
   KEGG R00342

11. Formate:NAD+ oxidoreductase, EC 1.2.1.2
   formate + NAD(+) ⇌ NADH(2-) + CO(2)  (intracellular)
   Genes: Swit_1472 or Swit_1473 or Swit_1475 or MetaCyc_GHZK_1493_MONOMER or MetaCyc_GHZK_1492_MONOMER or MetaCyc_GHZK_4248_MONOMER
   KEGG R00519

12. phosphate:oxaloacetate carboxy-lyase (adding phosphate;phosphoenolpyruvate-forming), EC 4.1.1.31
   H(+) + oxaloacetate + phosphate ⇌ CO(2) + H2O + phosphoenolpyruvate  (intracellular)
   Genes: Swit_3135 or Swit_0403 or Swit_5171 or Swit_5391
   KEGG R00345

13. carbon-monoxide,water:ferredoxin oxidoreductase, EC 1.2.7.4
   CO(2) + reduced ferredoxin ⇌ oxidized ferredoxin + H2O + carbon monoxide(1+)  (intracellular)
   Genes: Swit_0498 or Swit_0499 or Swit_0834 or Swit_0842
   KEGG R07157

14. carbon monoxide dehydrogenase/acetyl-CoA synthase (CODH/ACS), EC 1.2.7.4, 1.2.99.2, 2.1.1.245, 2.3.1.-, 2.3.1.169
   H(+) + acetyl-CoA(4-) + 5,6,7,8-tetrahydromethanopterin(3-) ⇌ CoA + 5-methyl-5,6,7,8-tetrahydromethanopterin + carbon monoxide(1+)  (intracellular)
   Genes: Swit_0498 or Swit_0499 or Swit_0834 or Swit_0842
   KEGG R09096

15. 5,10-Methylenetetrahydromethanopterin:coenzyme-F420 oxidoreductase, EC 1.5.99.11
   H(+) + reduced coenzyme F420 + 5,10-methylenetetrahydromethanopterin(3-) ⇌ H(+) + 5-methyl-5,6,7,8-tetrahydromethanopterin + coenzyme gamma-F420-2(4-)  (intracellular)
   Genes: Swit_0724
   KEGG R04464

16. L-glutamate:coenzyme F420-1 ligase (GDP-forming), EC 6.3.2.34
   H(+) + coenzyme F420-1(3-) + GTP + L-glutamate ⇌ H(+) + GDP(2-) + coenzyme gamma-F420-2(4-) + phosphate  (intracellular)
   Genes: Swit_0415
   KEGG R09400

17. L-glutamate:coenzyme F420-0 ligase (GDP-forming), EC 6.3.2.31
   H(+) + F420-0(2-) + GTP + L-glutamate ⇌ H(+) + coenzyme F420-1(3-) + GDP(2-) + phosphate  (intracellular)
   Genes: Swit_0415
   KEGG R09399

18. pyruvate:ferredoxin 2-oxidoreductase (CoA-acetylating), EC 1.2.7.-, 1.2.7.1
   H(+) + CO(2) + reduced ferredoxin + acetyl-CoA(4-) ⇌ CoA + oxidized ferredoxin + pyruvate  (intracellular)
   Genes: Swit_0346 or Swit_0347 or Swit_0667 or Swit_0668 or Swit_0779 or Swit_0839 or Swit_0840 or Swit_1038 or Swit_1039 or Swit_1040 or Swit_1056 or Swit_1057 or Swit_1166 or Swit_1224 or Swit_1225 or Swit_1296 or Swit_1365 or Swit_1367 or Swit_2268 or Swit_2269 or Swit_2270 or Swit_5151 or Swit_5152 or Swit_5153 or Swit_5154
   KEGG R01196

19. ATP:pyruvate,water phosphotransferase, EC 2.7.9.2
   H2O + pyruvate + ATP ⇌ 2 H(+) + AMP + phosphoenolpyruvate + phosphate  (intracellular)
   Genes: Swit_3121
   KEGG R00199

20. formate:NADP+ oxidoreductase, EC 1.2.1.2, 1.2.1.43
   formate + NADP(+) ⇌ CO(2) + NADPH  (intracellular)
   Genes: Swit_1472 or Swit_1473 or Swit_1475 or MetaCyc_GHZK_1493_MONOMER
   KEGG R00134

21. S-(hydroxymethyl)glutathione dehydrogenase, EC 1.-.-.-, 1.1.1.284
   H(+) + NADH(2-) + S-formylglutathionate(1-) ⇌ S-(hydroxymethyl)glutathione(1-) + NAD(+)  (intracellular)
   Genes: Swit_1179 or Swit_1980 or Swit_2089
   KEGG R06983

22. S-(hydroxymethyl)glutathione synthase, EC 4.4.1.22
   formaldehyde + glutathione ⇌ S-(hydroxymethyl)glutathione(1-)  (intracellular)
   KEGG R06982

23. methanol:NAD+ oxidoreductase, EC 1.1.1.244
   H(+) + NADH(2-) + formaldehyde ⇌ methanol + NAD(+)  (intracellular)
   Genes: Swit_0269 or Swit_3730 or Swit_5248
   KEGG R00605

24. Methanol:oxygen oxidereductase, EC 1.1.3.13
   hydrogen peroxide + formaldehyde ⇌ methanol + dioxygen  (intracellular)
   Genes: Swit_0269 or Swit_3730 or Swit_5248
   KEGG R00608

25. methanol:ferricytochrome-c oxidoreductase, EC 1.1.2.7
   2 H(+) + 2 ferrocytochrome c + formaldehyde ⇌ methanol + 2 ferricytochrome c  (intracellular)
   Genes: Swit_0269 or Swit_3730 or Swit_5248
   KEGG R01146

26. O-phospho-L-serine phosphohydrolase, EC 3.1.3.2, 3.1.3.26, 3.1.3.3, 3.1.3.8
   H2O + O-phospho-L-serine ⇌ L-serine + phosphate  (intracellular)
   Genes: Swit_0607 or MetaCyc_GHZK_619_MONOMER
   KEGG R00582

27. 5,10-Methylenetetrahydrofolate:glycine hydroxymethyltransferase, EC 2.1.2.1
   (6R)-5,10-methylenetetrahydrofolate + H2O + glycine ⇌ L-serine + (6S)-5,6,7,8-tetrahydrofolate  (intracellular)
   Genes: Swit_1131 or Swit_2694 or MetaCyc_GHZK_1148_MONOMER
   KEGG R00945

28. 5,10-methylenetetrahydromethanopterin:glycine hydroxymethyltransferase, EC 2.1.2.-, 2.1.2.1
   H2O + glycine + 5,10-methylenetetrahydromethanopterin(3-) ⇌ L-serine + 5,6,7,8-tetrahydromethanopterin(3-)  (intracellular)
   Genes: Swit_1131
   KEGG R09099

29. L-Serine:glyoxylate aminotransferase, EC 2.6.1.45
   L-serine + glyoxylate ⇌ glycine + 3-hydroxypyruvate  (intracellular)
   Genes: Swit_1131
   KEGG R00588

30. S-Formylglutathione hydrolase, EC 3.1.2.12
   H2O + S-formylglutathionate(1-) ⇌ H(+) + formate + glutathione  (intracellular)
   Genes: Swit_1177 or MetaCyc_GHZK_1194_MONOMER
   KEGG R00527

31. methylamine:amicyanin oxidoreductase (deaminating), EC 1.4.9.1
   NH4(+) + a reduced amicyanin + formaldehyde ⇌ Amicyanin + H2O + methylammonium  (intracellular)
   Genes: Swit_3251 or Swit_3254 or Swit_4363 or Swit_4365
   KEGG R00606

32. (2S)-lactyl-2-diphospho-5'-guanosine:7,8-didemethyl-8-hydroxy-5-deazariboflavin lactylphosphotransferase, EC 2.7.8.28
   H(+) + GMP(3-) + F420-0(2-) ⇌ 7,8-didemethyl-8-hydroxy-5-deazariboflavin + L-lactyl-2-diphospho-5'-guanosine  (intracellular)
   Genes: Swit_0414 or MetaCyc_GHZK_420_MONOMER
   KEGG R09398

33. 4-hydroxyphenylpyruvate:5-amino-6-(D-ribitylamino)uracil 4-hydroxybenzyltransferase, EC 2.5.1.77
   3 H(+) + NH4(+) + 7,8-didemethyl-8-hydroxy-5-deazariboflavin + oxalate(2-) + 2 5'-deoxyadenosine + 2 L-methionine zwitterion ⇌ H(+) + 3-(4-hydroxyphenyl)pyruvate + 2 S-adenosyl-L-methionine + H2O + 5-amino-6-(D-ribitylamino)uracil  (intracellular)
   Genes: MetaCyc_GHZK_730_MONOMER
   KEGG R09396

34. GTP:2-phospho-L-lactate guanylyltransferase, EC 2.7.7.68
   H(+) + (2S)-2-phospholactate + GTP ⇌ diphosphate(3-) + L-lactyl-2-diphospho-5'-guanosine  (intracellular)
   Genes: Swit_0413
   KEGG R09397

35. Acetate:CoA ligase (AMP-forming), EC 6.2.1.1
   diphosphate(3-) + AMP + acetyl-CoA(4-) ⇌ CoA + acetate + ATP  (intracellular)
   Genes: Swit_0669 or Swit_0688 or Swit_3479 or MetaCyc_GHZK_701_MONOMER or MetaCyc_GHZK_3518_MONOMER
   KEGG R00235

36. ATP:acetate phosphotransferase, EC 2.7.2.1, 2.7.2.15
   acetyl phosphate(2-) + ADP ⇌ acetate + ATP  (intracellular)
   Genes: MetaCyc_GHZK_4429_MONOMER
   KEGG R00315

37. acetyl-CoA:phosphate acetyltransferase, EC 2.3.1.8
   CoA + acetyl phosphate(2-) ⇌ acetyl-CoA(4-) + phosphate  (intracellular)
   KEGG R00230

Subsystem: Methane metabolism